A KEGG organism pathway
Organism: Neoarius graeffei (lesser salmon catfish) (Eukaryotes > Animals > Fishes > Siluriformes) (part 6 of 13)
Genes are placed on KEGG's reference pathway by orthology. The organism may not use every step.

[Reaction sequence 95]
(8) (GlcN)1 (Ino(acyl)-P)1 (Man)3 (EtN)1 (P)1 <=> (GlcN)1 (Ino(acyl)-P)1 (Man)3 (EtN)2 (P)2. Phosphatidylethanolamine + G00149 <=> 1,2-Diacyl-sn-glycerol + G13044 (R08107, EC 2.7.-.-). Catalysed by GPI ethanolamine phosphate transferase 2/3 subunit F: pigf (132898533); GPI ethanolamine phosphate transferase 3 subunit O: pigo (132873179).
(9) (GlcN)1 (Ino(acyl)-P)1 (Man)3 (EtN)2 (P)2 <=> (GlcN)1 (Ino(acyl)-P)1 (Man)3 (EtN)3 (P)3. Phosphatidylethanolamine + G13044 <=> 1,2-Diacyl-sn-glycerol + G13152 (R12702, EC 2.7.-.-). Catalysed by GPI ethanolamine phosphate transferase 2/3 subunit F: pigf; ethanolamine phosphate transferase 2 subunit G: pigg (132890725).

[Reaction sequence 96 (genes listed for only part of it)]
(1) L-Glutamate <=> L-Glutamyl-tRNA(Glu). tRNA(Glu) + L-Glutamate + ATP <=> L-Glutamyl-tRNA(Glu) + Diphosphate + AMP (R05578, EC 6.1.1.17). Catalysed by glutamyl-tRNA synthetase: ears2 (132866534); bifunctional glutamyl/prolyl-tRNA synthetase: eprs1 (132894410).
(2) L-Glutamyl-tRNA(Glu) <=> (S)-4-Amino-5-oxopentanoate. Reaction R04109. No gene is listed for this step.
(3) (S)-4-Amino-5-oxopentanoate <=> 5-Aminolevulinate. Reaction R02272. No gene is listed for this step.
(4) 5-Aminolevulinate <=> Porphobilinogen. 2 5-Aminolevulinate <=> Porphobilinogen + 2 H2O (R00036, EC 4.2.1.24). Catalysed by porphobilinogen synthase: alad (132875896).
(5) Porphobilinogen <=> Hydroxymethylbilane. 4 Porphobilinogen + H2O <=> Hydroxymethylbilane + 4 Ammonia (R00084, EC 2.5.1.61). Catalysed by hydroxymethylbilane synthase: hmbsa (132876043), 132895532.
(6) Hydroxymethylbilane <=> Uroporphyrinogen III. Reaction R03165. No gene is listed for this step.
(7) Uroporphyrinogen III <=> Coproporphyrinogen III. Uroporphyrinogen III <=> Coproporphyrinogen III + 4 CO2 (R03197, EC 4.1.1.37). Catalysed by uroporphyrinogen decarboxylase: urod (132871458).
(8) Coproporphyrinogen III <=> Protoporphyrinogen IX. Coproporphyrinogen III + Oxygen <=> Protoporphyrinogen IX + 2 CO2 + 2 H2O (R03220, EC 1.3.3.3). Catalysed by coproporphyrinogen III oxidase: cpox (132892645).
(9) Protoporphyrinogen IX <=> Protoporphyrin. Protoporphyrinogen IX + 3 Oxygen <=> Protoporphyrin + 3 Hydrogen peroxide (R03222, EC 1.3.3.4). Catalysed by protoporphyrinogen/coproporphyrinogen III oxidase: ppox (132867539).
(10) Protoporphyrin <=> Heme. Protoporphyrin + Fe2+ <=> Heme + 2 H+ (R00310, EC 4.98.1.1). Catalysed by protoporphyrin/coproporphyrin ferrochelatase: fech (132895137).

[Reaction sequence 97 (genes listed for only part of it)]
(1) L-Tryptophan <=> L-Formylkynurenine. Reaction R00678 (tdo2a, tdo2b, ido1), as in step 1 of reaction sequence 20.
(2) L-Formylkynurenine <=> L-Kynurenine. Reaction R01959 (afmid), as in step 2 of reaction sequence 20.
(3) L-Kynurenine <=> 3-Hydroxy-L-kynurenine. Reaction R01960 (132888902, 132889594), as in step 3 of reaction sequence 20.
(4) 3-Hydroxy-L-kynurenine <=> 3-Hydroxyanthranilate. Reaction R02668 (kynu), as in step 4 of reaction sequence 20.
(5) 3-Hydroxyanthranilate <=> 2-Amino-3-carboxymuconate semialdehyde. Reaction R02665 (haao), as in step 5 of reaction sequence 20.
(6) 2-Amino-3-carboxymuconate semialdehyde <=> Quinolinate. Quinolinate + H2O <=> 2-Amino-3-carboxymuconate semialdehyde (R04293). Non-enzymatic.
(7) Quinolinate <=> Nicotinate D-ribonucleotide. Reaction R03348. No gene is listed for this step.
(8) Nicotinate D-ribonucleotide <=> Deamino-NAD+. ATP + Nicotinate D-ribonucleotide <=> Diphosphate + Deamino-NAD+ (R03005, EC 2.7.7.1, 2.7.7.18). Catalysed by nicotinamide mononucleotide adenylyltransferase: nmnat2 (132887219), nmnat1 (132897073).
(9) Deamino-NAD+ <=> NAD+. ATP + Deamino-NAD+ + L-Glutamine + H2O <=> AMP + Diphosphate + NAD+ + L-Glutamate (R00257, EC 6.3.5.1). Catalysed by NAD+ synthase (glutamine-hydrolysing): 132899216, 132899218.

[Reaction sequence 98 (genes listed for only part of it)]
(1) 4-Hydroxybenzoate + all-trans-Polyprenyl diphosphate <=> 4-Hydroxy-3-polyprenylbenzoate. Reaction R05000. No gene is listed for this step.
(2) 4-Hydroxy-3-polyprenylbenzoate <=> 3,4-Dihydroxy-5-polyprenylbenzoate. 4-Hydroxy-3-polyprenylbenzoate + 2 Reduced [2Fe-2S] ferredoxin + Oxygen + 2 H+ <=> 3,4-Dihydroxy-5-polyprenylbenzoate + 2 Oxidized [2Fe-2S] ferredoxin + H2O (R08770, EC 1.14.15.45). Catalysed by 4-hydroxy-3-polyprenylbenzoate 5-hydroxylase / 2-methoxy-6-polyprenylphenol 4-hydroxylase: coq6 (132894434).
(3) 3,4-Dihydroxy-5-polyprenylbenzoate <=> 3-Methoxy-4-hydroxy-5-polyprenylbenzoate. 3,4-Dihydroxy-5-polyprenylbenzoate + S-Adenosyl-L-methionine <=> 3-Methoxy-4-hydroxy-5-polyprenylbenzoate + S-Adenosyl-L-homocysteine (R08771, EC 2.1.1.114). Catalysed by polyprenyldihydroxybenzoate methyltransferase / 3-demethylubiquinol 3-O-methyltransferase: coq3 (132871175).
(4) 3-Methoxy-4-hydroxy-5-polyprenylbenzoate <=> 2-Polyprenyl-6-methoxyphenol. 3-Methoxy-4-hydroxy-5-polyprenylbenzoate <=> 2-Polyprenyl-6-methoxyphenol + CO2 (R08772, EC 4.1.1.130). Catalysed by 4-hydroxy-3-methoxy-5-polyprenylbenzoate decarboxylase: coq4 (132875780).
(5) 2-Polyprenyl-6-methoxyphenol <=> 2-Methoxy-6-all-trans-polyprenyl-1,4-benzoquinol. 2-Polyprenyl-6-methoxyphenol + 2 Reduced [2Fe-2S] ferredoxin + Oxygen + 2 H+ <=> 2-Methoxy-6-all-trans-polyprenyl-1,4-benzoquinol + 2 Oxidized [2Fe-2S] ferredoxin + H2O (R13426, EC 1.14.15.46). Catalysed by 4-hydroxy-3-polyprenylbenzoate 5-hydroxylase / 2-methoxy-6-polyprenylphenol 4-hydroxylase: coq6.
(6) 2-Methoxy-6-all-trans-polyprenyl-1,4-benzoquinol <=> 5-Methoxy-2-methyl-3-(all-trans-polyprenyl)benzene-1,4-diol. S-Adenosyl-L-methionine + 2-Methoxy-6-all-trans-polyprenyl-1,4-benzoquinol <=> S-Adenosyl-L-homocysteine + 5-Methoxy-2-methyl-3-(all-trans-polyprenyl)benzene-1,4-diol (R09737, EC 2.1.1.201). Catalysed by 2-methoxy-6-polyprenyl-1,4-benzoquinol methylase: coq5 (132872164).
(7) 5-Methoxy-2-methyl-3-(all-trans-polyprenyl)benzene-1,4-diol => 2-Polyprenyl-3-methyl-6-methoxy-1,4-benzoquinone. Reaction R13456. No gene is listed for this step.
(8) 2-Polyprenyl-3-methyl-6-methoxy-1,4-benzoquinone <=> 2-Polyprenyl-3-methyl-5-hydroxy-6-methoxy-1,4-benzoquinone. 2-Polyprenyl-3-methyl-6-methoxy-1,4-benzoquinone + NADH + Oxygen <=> 2-Polyprenyl-3-methyl-5-hydroxy-6-methoxy-1,4-benzoquinone + NAD+ + H2O (R13408, EC 1.14.13.253). Catalysed by 3-demethoxyubiquinone 3-hydroxylase (NADH): coq7 (132884776).
(9) 2-Polyprenyl-3-methyl-5-hydroxy-6-methoxy-1,4-benzoquinone <=> Ubiquinone. 2-Polyprenyl-3-methyl-5-hydroxy-6-methoxy-1,4-benzoquinone + S-Adenosyl-L-methionine <=> Ubiquinone + S-Adenosyl-L-homocysteine (R08781, EC 2.1.1.64). Catalysed by polyprenyldihydroxybenzoate methyltransferase / 3-demethylubiquinol 3-O-methyltransferase: coq3.

[Reaction sequence 99 (genes listed for only part of it)]
(1) Propanoyl-CoA <=> Propenoyl-CoA. Electron-transferring flavoprotein + Propanoyl-CoA <=> Reduced electron-transferring flavoprotein + Propenoyl-CoA (R04432, EC 1.3.8.1). Catalysed by butyryl-CoA dehydrogenase: acads. Alternatively: Propanoyl-CoA + Oxygen <=> Propenoyl-CoA + Hydrogen peroxide (R12356, EC 1.3.3.6). Catalysed by acyl-CoA oxidase: acox3, acox1.
(2) Propenoyl-CoA <=> 3-Hydroxypropionyl-CoA. 3-Hydroxypropionyl-CoA <=> Propenoyl-CoA + H2O (R03045, EC 4.2.1.17). Catalysed by enoyl-CoA hydratase: echs1; enoyl-CoA hydratase / 3-hydroxyacyl-CoA dehydrogenase / 3,2-trans-enoyl-CoA isomerase: ehhadh; enoyl-CoA hydratase / long-chain 3-hydroxyacyl-CoA dehydrogenase: hadhaa, hadhab.
(3) 3-Hydroxypropionyl-CoA <=> 3-Hydroxypropanoate. 3-Hydroxypropanoate + CoA <=> 3-Hydroxypropionyl-CoA + H2O (R03158, EC 3.1.2.4). Catalysed by 3-hydroxyisobutyryl-CoA hydrolase: hibch (132891452).
(4) 3-Hydroxypropanoate <=> 3-Oxopropanoate. Reaction R01608. No gene is listed for this step.
(5) 3-Oxopropanoate <=> Acetyl-CoA. 3-Oxopropanoate + CoA + NAD+ <=> Acetyl-CoA + CO2 + NADH + H+ (R00705, EC 1.2.1.18, 1.2.1.27). Catalysed by malonate-semialdehyde dehydrogenase (acetylating) / methylmalonate-semialdehyde dehydrogenase: aldh6a1 (132894437). Alternatively: 3-Oxopropanoate + CoA + NADP+ <=> Acetyl-CoA + CO2 + NADPH + H+ (R00706, EC 1.2.1.18). Catalysed by malonate-semialdehyde dehydrogenase (acetylating) / methylmalonate-semialdehyde dehydrogenase: aldh6a1.

[Reaction sequence 100 (genes listed for only part of it)]
(1) Pregnenolone <=> 17alpha-Hydroxypregnenolone. Reaction R03783 (cyp17a1, 132896641), as in step 1 of reaction sequence 24.
(2) 17alpha-Hydroxypregnenolone <=> 17alpha-Hydroxyprogesterone. 17alpha-Hydroxypregnenolone + NAD+ <=> 17alpha-Hydroxyprogesterone + NADH + H+ (R03327, EC 1.1.1.145, 5.3.3.1). Catalysed by 3beta-hydroxy-Delta5-steroid dehydrogenase / steroid Delta-isomerase: hsd3b1.
(3) 17alpha-Hydroxyprogesterone <=> 5alpha-Pregnan-17alpha-ol-3,20-dione. 5alpha-Pregnan-17alpha-ol-3,20-dione + NADP+ <=> 17alpha-Hydroxyprogesterone + NADPH + H+ (R13215, EC 1.3.1.22). Catalysed by 3-oxo-5-alpha-steroid 4-dehydrogenase 1: srd5a1.
(4) 5alpha-Pregnan-17alpha-ol-3,20-dione <=> 5alpha-Pregnane-3alpha,17alpha-diol-20-one. Reaction R13216 or R13217. No gene is listed for this step.
(5) 5alpha-Pregnane-3alpha,17alpha-diol-20-one <=> Androsterone. 5alpha-Pregnane-3alpha,17alpha-diol-20-one + [Reduced NADPH---hemoprotein reductase] + Oxygen <=> Androsterone + Acetate + [Oxidized NADPH---hemoprotein reductase] + H2O (R13218, EC 1.14.14.32). Catalysed by steroid 17alpha-monooxygenase / 17alpha-hydroxyprogesterone deacetylase: cyp17a1, 132896641.
(6) Androsterone <=> Androstan-3alpha,17beta-diol. Androsterone + NADPH + H+ <=> Androstan-3alpha,17beta-diol + NADP+ (R13219, EC 1.1.1.64). Catalysed by testosterone 17beta-dehydrogenase (NADP+): hsd17b3.
(7) Androstan-3alpha,17beta-diol <=> Dihydrotestosterone. Androstan-3alpha,17beta-diol + NAD+ <=> Dihydrotestosterone + NADH + H+ (R04330, EC 1.1.1.-). Catalysed by 11-cis-retinol dehydrogenase / 3alpha-hydroxysteroid dehydrogenase: rdh5 (132874261).

[Reaction sequence 101 (genes listed for only part of it)]
(1) [Protein]-L-serine + UDP-N-acetyl-D-galactosamine <=> Tn antigen. UDP-N-acetyl-D-galactosamine + [Protein]-L-serine <=> UDP + Tn antigen (R05907, EC 2.4.1.41). Catalysed by polypeptide N-acetylgalactosaminyltransferase: galnt1 (132867326), galnt9 (132872198), galnt14 (132872701), galnt11 (132887143), galnt2 (132889640), galntl6 (132889754), galnt7 (132889755), 132890946, galnt18a (132891006), galnt13 (132891875), galnt3 (132891936), 132892041, galnt16 (132893913), galnt10 (132895095), galnt6 (132896563), galnt18b (132899156), galnt4 (132900592), galnt12 (132900593), galnt17 (132901354).
(2) Tn antigen <=> Thomsen-Friedenreich antigen. UDP-D-galactose + Tn antigen <=> UDP + Thomsen-Friedenreich antigen (R05908, EC 2.4.1.122). Catalysed by glycoprotein-N-acetylgalactosamine 3-beta-galactosyltransferase: c1galt1lb (132885510), c1galt1la (132897117); C1GALT1-specific chaperone 1: c1galt1c1 (132890132).
(3) Thomsen-Friedenreich antigen <=> (Gal)1 (GalNAc)1 (GlcNAc)1 (Ser/Thr)1. UDP-N-acetyl-D-glucosamine + Thomsen-Friedenreich antigen <=> UDP + G00025 (R05912, EC 2.4.1.102). Catalysed by beta-1,3-galactosyl-O-glycosyl-glycoprotein beta-1,6-N-acetylglucosaminyltransferase: 132892438, 132892439, 132892440, 132892441, 132892889; N-acetylglucosaminyltransferase 3, mucin type: gcnt3 (132873629); beta-1,6-N-acetylglucosaminyltransferase 4: gcnt4a (132872255).
(4) From the product of step 1: Tn antigen <=> (GalNAc)1 (GlcNAc)1 (Ser/Thr)1. Reaction R05909. No gene is listed for this step.
(5) (GalNAc)1 (GlcNAc)1 (Ser/Thr)1 <=> (GalNAc)1 (GlcNAc)2 (Ser/Thr)1. UDP-N-acetyl-D-glucosamine + G00028 <=> UDP + G00029 (R05915, EC 2.4.1.148). Catalysed by N-acetylglucosaminyltransferase 3, mucin type: gcnt3.
(6) From the product of step 1: Tn antigen <=> (GalNAc)1 (GlcNAc)1 (Ser/Thr)1. UDP-N-acetyl-D-glucosamine + Tn antigen <=> UDP + G00031 (R05910, EC 2.4.1.102). Catalysed by beta-1,3-galactosyl-O-glycosyl-glycoprotein beta-1,6-N-acetylglucosaminyltransferase: 132892438, 132892439, 132892440, 132892441, 132892889.

[Reaction sequence 102 (genes listed for only part of it)]
(1) L-Glutamyl-tRNA(Glu) <=> (S)-4-Amino-5-oxopentanoate. Reaction R04109. No gene is listed for this step.
(2) (S)-4-Amino-5-oxopentanoate <=> 5-Aminolevulinate. Reaction R02272. No gene is listed for this step.
(3) 5-Aminolevulinate <=> Porphobilinogen. Reaction R00036 (alad), as in step 4 of reaction sequence 96.
(4) Porphobilinogen <=> Hydroxymethylbilane. Reaction R00084 (hmbsa, 132895532), as in step 5 of reaction sequence 96.
(5) Hydroxymethylbilane <=> Uroporphyrinogen III. Reaction R03165. No gene is listed for this step.
(6) Uroporphyrinogen III <=> Coproporphyrinogen III. Reaction R03197 (urod), as in step 7 of reaction sequence 96.
(7) Coproporphyrinogen III <=> Coproporphyrin III. Coproporphyrinogen III + 3 Oxygen <=> Coproporphyrin III + 3 Hydrogen peroxide (R04178, EC 1.3.3.15). Catalysed by protoporphyrinogen/coproporphyrinogen III oxidase: ppox.
(8) Coproporphyrin III <=> Fe-coproporphyrin III. Fe-coproporphyrin III + 2 H+ <=> Coproporphyrin III + Fe2+ (R11329, EC 4.99.1.9). Catalysed by protoporphyrin/coproporphyrin ferrochelatase: fech.
(9) Fe-coproporphyrin III <=> Heme. Reaction R11522. No gene is listed for this step.

[Reaction sequence 103 (genes listed for only part of it)]
(1) Ammonia <=> L-Glutamine. ATP + L-Glutamate + Ammonia <=> ADP + Orthophosphate + L-Glutamine (R00253, EC 6.3.1.2). Catalysed by glutamine synthetase: 132871382, 132871917, 132884470, 132885250, 132894869.
(2) L-Glutamine <=> Carbamoyl phosphate. 2 ATP + L-Glutamine + HCO3- + H2O <=> 2 ADP + Orthophosphate + L-Glutamate + Carbamoyl phosphate (R00575, EC 6.3.5.5). Catalysed by carbamoyl-phosphate synthase / aspartate carbamoyltransferase / dihydroorotase: cad (132881537).
(3) Carbamoyl phosphate <=> L-Citrulline. Reaction R01398 (otc), as in step 2 of reaction sequence 31.
(4) L-Citrulline <=> N-(L-Arginino)succinate. Reaction R01954 (ass1), as in step 3 of reaction sequence 31.
(5) N-(L-Arginino)succinate <=> L-Arginine. Reaction R01086 (asl), as in step 4 of reaction sequence 31.
(6) L-Arginine <=> CO2 + Ammonia. Reaction R13308. No gene is listed for this step.

[Reaction sequence 104 (genes listed for only part of it)]
(1) L-Glutamine <=> Carbamoyl phosphate. Reaction R00575 (cad), as in step 2 of reaction sequence 103.
(2) Carbamoyl phosphate <=> N-Carbamoyl-L-aspartate. Carbamoyl phosphate + L-Aspartate <=> Orthophosphate + N-Carbamoyl-L-aspartate (R01397, EC 2.1.3.2). Catalysed by carbamoyl-phosphate synthase / aspartate carbamoyltransferase / dihydroorotase: cad.
(3) N-Carbamoyl-L-aspartate <=> (S)-Dihydroorotate. (S)-Dihydroorotate + H2O <=> N-Carbamoyl-L-aspartate (R01993, EC 3.5.2.3). Catalysed by carbamoyl-phosphate synthase / aspartate carbamoyltransferase / dihydroorotase: cad.
(4) (S)-Dihydroorotate <=> Orotate. (S)-Dihydroorotate + Quinone <=> Orotate + Hydroquinone (R01868, EC 1.3.5.2). Catalysed by dihydroorotate dehydrogenase: dhodh (132899182).
(5) Orotate + 5-Phospho-alpha-D-ribose 1-diphosphate <=> Orotidine 5'-phosphate. Reaction R01870. No gene is listed for this step.
(6) Orotidine 5'-phosphate <=> UMP. Reaction R00965. No gene is listed for this step.

[Reaction sequence 105 (genes listed for only part of it)]
(1) L-Aspartate <=> Iminoaspartate. L-Aspartate + NAD+ <=> Iminoaspartate + NADH + H+ (R07410, EC 1.4.1.21). Catalysed by aspartate dehydrogenase: aspdh (132869319). Alternatively: L-Aspartate + NADP+ <=> Iminoaspartate + NADPH + H+ (R07407, EC 1.4.1.21). Catalysed by aspartate dehydrogenase: aspdh.
(2) Iminoaspartate <=> Quinolinate. Reaction R04292. No gene is listed for this step.
(3) Quinolinate <=> Nicotinate D-ribonucleotide. Reaction R03348. No gene is listed for this step.
(4) Nicotinate D-ribonucleotide <=> Deamino-NAD+. Reaction R03005 (nmnat2, nmnat1), as in step 8 of reaction sequence 97.
(5) Deamino-NAD+ <=> NAD+. Reaction R00257 (132899216, 132899218), as in step 9 of reaction sequence 97.

[Reaction sequence 106]
(1) Octanoyl-[acp] <=> [Lipoyl-carrier protein E2]-N6-octanoyl-L-lysine. Octanoyl-[acp] + Lipoyl-carrier protein E2 <=> [Lipoyl-carrier protein E2]-N6-octanoyl-L-lysine + Acyl-carrier protein (R12427, EC 2.3.1.181). Catalysed by lipoyltransferase 1: lipt1.
(2) [Lipoyl-carrier protein E2]-N6-octanoyl-L-lysine <=> Enzyme N6-(dihydrolipoyl)lysine. [Lipoyl-carrier protein E2]-N6-octanoyl-L-lysine + [Fe-S] cluster scaffold protein carrying a [4Fe-4S]2+ cluster + 2 S-Adenosyl-L-methionine + 2 Reduced [2Fe-2S] ferredoxin + 8 H+ <=> Enzyme N6-(dihydrolipoyl)lysine + [Fe-S] cluster scaffold protein + 2 Hydrogen sulfide + 4 Fe2+ + 2 L-Methionine + 2 5'-Deoxyadenosine + 2 Oxidized [2Fe-2S] ferredoxin (R12423, EC 2.8.1.8). Catalysed by lipoyl synthase: lias.
(3) From the substrate of step 1: Octanoyl-[acp] <=> [Glycine cleavage system H]-N6-octanoyl-L-lysine. Reaction R12428 (lipt2), as in step 1 of reaction sequence 78.
(4) [Glycine cleavage system H]-N6-octanoyl-L-lysine <=> Dihydrolipoylprotein. Reaction R12424 (lias), as in step 2 of reaction sequence 78.

[Reaction sequence 107 (genes listed for only part of it)]
(1) Betaine <=> N,N-Dimethylglycine. Reaction R13016. No gene is listed for this step.
(2) N,N-Dimethylglycine <=> Sarcosine. Reaction R01565 (dmgdh), as in step 2 of reaction sequence 79.
(3) Sarcosine <=> Glycine. Sarcosine + H2O + Oxygen <=> Glycine + Formaldehyde + Hydrogen peroxide (R00610, EC 1.5.3.1). Catalysed by sarcosine oxidase / L-pipecolate oxidase: pipox (132901512).
(4) Glycine <=> L-Serine. Reaction R00945 (shmt2, 132900237, 132900757), as in step 1 of reaction sequence 34.
(5) L-Serine <=> Pyruvate. L-Serine <=> Pyruvate + Ammonia (R00220, EC 4.3.1.17, 4.3.1.19). Catalysed by threonine dehydratase: 132888891; L-serine/L-threonine ammonia-lyase: sdsl (132894226).

[Reaction sequence 108 (genes listed for only part of it)]
(1) Progesterone <=> 11-Deoxycorticosterone. Progesterone + [Reduced NADPH---hemoprotein reductase] + Oxygen <=> 11-Deoxycorticosterone + [Oxidized NADPH---hemoprotein reductase] + H2O (R02213, EC 1.14.14.16). Catalysed by steroid 21-monooxygenase: cyp21a2.
(2) 11-Deoxycorticosterone <=> Corticosterone. 11-Deoxycorticosterone + 2 Reduced ferredoxin + Oxygen + 2 H+ <=> Corticosterone + 2 Oxidized ferredoxin + H2O (R03851, EC 1.14.15.4). Catalysed by steroid 11beta-monooxygenase: 132886340.
(3) Corticosterone <=> 18-Hydroxycorticosterone. Reaction R03262. No gene is listed for this step.
(4) 18-Hydroxycorticosterone <=> Aldosterone. Reaction R03263. No gene is listed for this step.

[Reaction sequence 109 (genes listed for only part of it)]
(1) Cholic acid <=> Choloyl-CoA. Reaction R02794. No gene is listed for this step.
(2) Choloyl-CoA <=> Taurocholate. Choloyl-CoA + Taurine <=> CoA + Taurocholate (R03720, EC 2.3.1.65). Catalysed by bile acid-CoA:amino acid N-acyltransferase: 132874237.
(3) From the product of step 1: Choloyl-CoA <=> Glycocholate. Choloyl-CoA + Glycine <=> CoA + Glycocholate (R03718, EC 2.3.1.65). Catalysed by bile acid-CoA:amino acid N-acyltransferase: 132874237.

[Reaction sequence 110 (genes listed for only part of it)]
(1) Phosphatidate <=> CDP-diacylglycerol. CTP + Phosphatidate <=> Diphosphate + CDP-diacylglycerol (R01799, EC 2.7.7.41). Catalysed by phosphatidate cytidylyltransferase: cds1 (132872436), cds2 (132872600).
(2) CDP-diacylglycerol <=> Phosphatidylserine. Reaction R01800. No gene is listed for this step.
(3) Phosphatidylserine <=> Phosphatidylethanolamine. Phosphatidylserine <=> Phosphatidylethanolamine + CO2 (R02055, EC 4.1.1.65). Catalysed by phosphatidylserine decarboxylase: pisd (132875976).

[Reaction sequence 111 (genes listed for only part of it)]
(1) myo-Inositol <=> D-Glucuronate. myo-Inositol + Oxygen <=> D-Glucuronate + H2O (R01184, EC 1.13.99.1). Catalysed by inositol oxygenase: miox (132887677).
(2) D-Glucuronate <=> D-Glucuronate 1-phosphate. ATP + D-Glucuronate <=> ADP + D-Glucuronate 1-phosphate (R01476, EC 2.7.1.43). Catalysed by glucuronokinase: gkup (132901432).
(3) D-Glucuronate 1-phosphate <=> UDP-glucuronate. Reaction R01381. No gene is listed for this step.

[Further reactions]
* Obtusifoliol <=> 4alpha-Methyl-5alpha-ergosta-8,14,24(28)-trien-3beta-ol. Obtusifoliol + 3 [Reduced NADPH---hemoprotein reductase] + 3 Oxygen <=> 4alpha-Methyl-5alpha-ergosta-8,14,24(28)-trien-3beta-ol + Formate + 3 [Oxidized NADPH---hemoprotein reductase] + 4 H2O (R05731, EC 1.14.14.154). Catalysed by sterol 14alpha-demethylase: cyp51a1.
* 4alpha-Methyl-5alpha-ergosta-8,14,24(28)-trien-3beta-ol <=> 4alpha-Methylfecosterol. 4alpha-Methyl-5alpha-ergosta-8,14,24(28)-trien-3beta-ol + NADPH + H+ <=> 4alpha-Methylfecosterol + NADP+ (R07483, EC 1.3.1.70). Catalysed by Delta14-sterol reductase: tm7sf2.
* 4alpha-Methylfecosterol <=> 24-Methylenelophenol (R07484, EC 5.3.3.5). Catalysed by cholestenol Delta-isomerase: ebp.
* Delta7-Avenasterol <=> 5-Dehydroavenasterol. Delta7-Avenasterol + 2 Ferrocytochrome b5 + Oxygen + 2 H+ <=> 5-Dehydroavenasterol + 2 Ferricytochrome b5 + 2 H2O (R07486, EC 1.14.19.20). Catalysed by Delta7-sterol 5-desaturase: sc5d.
* 5-Dehydroavenasterol <=> Isofucosterol (R07487, EC 1.3.1.21). Catalysed by 7-dehydrocholesterol reductase: dhcr7.
* Isofucosterol <=> beta-Sitosterol. Isofucosterol + NADPH + H+ <=> beta-Sitosterol + NADP+ (R07488, EC 1.3.1.-). Catalysed by Delta24-sterol reductase: dhcr24.
* Episterol <=> 5-Dehydroepisterol. Episterol + 2 Ferrocytochrome b5 + Oxygen + 2 H+ <=> 5-Dehydroepisterol + 2 Ferricytochrome b5 + 2 H2O (R07491, EC 1.14.19.20). Catalysed by Delta7-sterol 5-desaturase: sc5d.
* 5-Dehydroepisterol <=> 24-Methylenecholesterol (R07492, EC 1.3.1.21). Catalysed by 7-dehydrocholesterol reductase: dhcr7.
* 24-Methylenecholesterol <=> Campesterol. 24-Methylenecholesterol + NADPH + H+ <=> Campesterol + NADP+ (R07493, EC 1.3.1.-). Catalysed by Delta24-sterol reductase: dhcr24.
* (3S)-Citramalyl-CoA <=> Acetyl-CoA + Pyruvate (R00237, EC 4.1.3.25). Catalysed by (S)-citramalyl-CoA lyase: clybl (132891690).
* OPC8-CoA <=> trans-2-Enoyl-OPC8-CoA. OPC8-CoA + FAD <=> trans-2-Enoyl-OPC8-CoA + FADH2 (R07888, EC 1.3.3.6). Catalysed by acyl-CoA oxidase: acox3, acox1.
* 3-Oxo-OPC8-CoA <=> OPC6-CoA. OPC6-CoA + Acetyl-CoA <=> CoA + 3-Oxo-OPC8-CoA (R07891, EC 2.3.1.16). Catalysed by acetyl-CoA acyltransferase 1: acaa1.
* OPC6-CoA <=> trans-2-Enoyl-OPC6-CoA. OPC6-CoA + FAD <=> trans-2-Enoyl-OPC6-CoA + FADH2 (R07892, EC 1.3.3.6). Catalysed by acyl-CoA oxidase: acox3, acox1.
* 3-Oxo-OPC6-CoA <=> OPC4-CoA. OPC4-CoA + Acetyl-CoA <=> CoA + 3-Oxo-OPC6-CoA (R07895, EC 2.3.1.16). Catalysed by acetyl-CoA acyltransferase 1: acaa1.
* OPC4-CoA <=> trans-2-Enoyl-OPC4-CoA. OPC4-CoA + FAD <=> trans-2-Enoyl-OPC4-CoA + FADH2 (R07896, EC 1.3.3.6). Catalysed by acyl-CoA oxidase: acox3, acox1.
* 3-Oxo-OPC4-CoA <=> (+)-7-Isojasmonic acid CoA. (+)-7-Isojasmonic acid CoA + Acetyl-CoA <=> CoA + 3-Oxo-OPC4-CoA (R07899, EC 2.3.1.16). Catalysed by acetyl-CoA acyltransferase 1: acaa1.
* Pyruvate <=> Oxaloacetate. ATP + Pyruvate + HCO3- <=> ADP + Orthophosphate + Oxaloacetate (R00344, EC 6.4.1.1). Catalysed by pyruvate carboxylase: pcxb (132888586), pcxa (132895580).
* Citrate <=> Acetyl-CoA. ATP + Citrate + CoA <=> ADP + Orthophosphate + Acetyl-CoA + Oxaloacetate (R00352, EC 2.3.3.8). Catalysed by ATP citrate (pro-S)-lyase: aclya (132868803), aclyb (132897981).
* (2S)-Ethylmalonyl-CoA <=> (2R)-Ethylmalonyl-CoA (R09979, EC 5.1.99.1). Catalysed by methylmalonyl-CoA/ethylmalonyl-CoA epimerase: mcee.
* 2-Oxoglutarate <=> L-Glutamate. L-Glutamate + NADP+ + H2O <=> 2-Oxoglutarate + Ammonia + NADPH + H+ (R00248, EC 1.4.1.3). Catalysed by glutamate dehydrogenase (NAD(P)+): glud1a (132889613), glud1b (132898547).
* D-Erythrose 4-phosphate + Glycerone phosphate <=> Sedoheptulose 1,7-bisphosphate. Sedoheptulose 1,7-bisphosphate <=> Glycerone phosphate + D-Erythrose 4-phosphate (R01829, EC 4.1.2.13). Catalysed by fructose-bisphosphate aldolase, class I: aldoca, aldob, aldocb, aldoab.
* 3-Methyl-2-oxobutanoic acid <=> L-Valine. L-Valine + 2-Oxoglutarate <=> 3-Methyl-2-oxobutanoic acid + L-Glutamate (R01214, EC 2.6.1.42). Catalysed by branched-chain amino acid aminotransferase: bcat2, bcat1.
* (S)-3-Methyl-2-oxopentanoic acid <=> L-Isoleucine. L-Isoleucine + 2-Oxoglutarate <=> (S)-3-Methyl-2-oxopentanoic acid + L-Glutamate (R02199, EC 2.6.1.42). Catalysed by branched-chain amino acid aminotransferase: bcat2, bcat1.
* D-Glycerate <=> 2-Phospho-D-glycerate. D-Glycerate + ATP <=> 2-Phospho-D-glycerate + ADP (R08572, EC 2.7.1.165). Catalysed by glycerate 2-kinase: glyctk (132885015).
* Malonyl-[acp] methyl ester <=> 3-Ketoglutaryl-[acp] methyl ester. Malonyl-[acp] methyl ester + Malonyl-[acyl-carrier protein] <=> 3-Ketoglutaryl-[acp] methyl ester + CO2 + Acyl-carrier protein (R10115, EC 2.3.1.179). Catalysed by 3-oxoacyl-[acyl-carrier-protein] synthase II: oxsm.
* Glutaryl-[acp] methyl ester <=> 3-Ketopimeloyl-[acp] methyl ester. Glutaryl-[acp] methyl ester + Malonyl-[acyl-carrier protein] <=> 3-Ketopimeloyl-[acp] methyl ester + CO2 + Acyl-carrier protein (R10119, EC 2.3.1.179). Catalysed by 3-oxoacyl-[acyl-carrier-protein] synthase II: oxsm.
* Dodecanoyl-[acyl-carrier protein] <=> Dodecanoic acid. Dodecanoyl-[acyl-carrier protein] + H2O <=> Acyl-carrier protein + Dodecanoic acid (R04014, EC 3.1.2.21). Catalysed by medium-chain acyl-[acyl-carrier-protein] hydrolase: olah (132870902).
* Uridine <=> alpha-D-Ribose 1-phosphate. Uridine + Orthophosphate <=> Uracil + alpha-D-Ribose 1-phosphate (R01876, EC 2.4.2.3). Catalysed by uridine phosphorylase: 132885996, 132885997, 132886252, upp2 (132891374).
* Riboflavin <=> FMN. ATP + Riboflavin <=> ADP + FMN (R00549, EC 2.7.1.26). Catalysed by riboflavin kinase: rfk (132892890).
* FMN <=> FAD. ATP + FMN <=> Diphosphate + FAD (R00161, EC 2.7.7.2). Catalysed by FAD synthetase: flad1 (132886610).
* L-Cystathionine <=> L-Homocysteine. L-Cystathionine + H2O <=> L-Homocysteine + Ammonia + Pyruvate (R01286, EC 4.4.1.13). Catalysed by kynurenine---oxoglutarate transaminase / cysteine-S-conjugate beta-lyase / glutamine---phenylpyruvate transaminase: 132875513, 132885266.
* L-Homocysteine <=> L-Methionine. 5-Methyltetrahydrofolate + L-Homocysteine <=> Tetrahydrofolate + L-Methionine (R00946, EC 2.1.1.13). Catalysed by 5-methyltetrahydrofolate--homocysteine methyltransferase: mtr (132898585).
* Cob(II)yrinate a,c diamide <=> Adenosyl cobyrinate a,c diamide. 2 ATP + 2 Cob(II)yrinate a,c diamide + [Reduced NADPH---hemoprotein reductase] <=> 2 Triphosphate + 2 Adenosyl cobyrinate a,c diamide + [Oxidized NADPH---hemoprotein reductase] (R12184, EC 2.5.1.17). Catalysed by cob(I)alamin adenosyltransferase: mmab (132872771).
* 5-Carboxy-2-pentenoyl-CoA <=> (3S)-3-Hydroxyadipyl-CoA. 5-Carboxy-2-pentenoyl-CoA + H2O <=> (3S)-3-Hydroxyadipyl-CoA (R06942, EC 4.2.1.17). Catalysed by enoyl-CoA hydratase: echs1; enoyl-CoA hydratase / 3-hydroxyacyl-CoA dehydrogenase / 3,2-trans-enoyl-CoA isomerase: ehhadh; enoyl-CoA hydratase / long-chain 3-hydroxyacyl-CoA dehydrogenase: hadhaa, hadhab.
* (3S)-3-Hydroxyadipyl-CoA <=> 3-Oxoadipyl-CoA. (3S)-3-Hydroxyadipyl-CoA + NAD+ <=> 3-Oxoadipyl-CoA + NADH + H+ (R06941, EC 1.1.1.35). Catalysed by 3-hydroxyacyl-CoA dehydrogenase: hadh; enoyl-CoA hydratase / 3-hydroxyacyl-CoA dehydrogenase / 3,2-trans-enoyl-CoA isomerase: ehhadh.
* D-Fructose 6-phosphate <=> D-Mannose 6-phosphate. D-Mannose 6-phosphate <=> D-Fructose 6-phosphate (R00772, EC 5.3.1.8). Catalysed by mannose-6-phosphate isomerase: mpi (132881728).
* L-Galactose <=> L-Galactono-1,4-lactone. L-Galactose + NAD+ <=> L-Galactono-1,4-lactone + NADH + H+ (R07675, EC 1.1.1.122). Catalysed by D-threo-aldose 1-dehydrogenase: hsd17b14 (132868928).
* Oxaloacetate <=> L-Aspartate. L-Aspartate + 2-Oxoglutarate <=> Oxaloacetate + L-Glutamate (R00355, EC 2.6.1.1). Catalysed by aspartate aminotransferase, cytoplasmic: got1, got1l1; aspartate aminotransferase, mitochondrial: got2a.
* Pyruvate <=> L-Alanine. L-Alanine + 2-Oxoglutarate <=> Pyruvate + L-Glutamate (R00258, EC 2.6.1.2). Catalysed by alanine transaminase: gpt (132871851), gpt2 (132875216), 132885747, 132889406, si:ch211-217a12.1 (132897470).
* Glycine <=> 5-Aminolevulinate. Succinyl-CoA + Glycine <=> 5-Aminolevulinate + CoA + CO2 (R00830, EC 2.3.1.37). Catalysed by 5-aminolevulinate synthase: alas1 (132874628), alas2 (132893196).
* L-Glutamate <=> N-Acetyl-L-glutamate. Acetyl-CoA + L-Glutamate <=> CoA + N-Acetyl-L-glutamate (R00259, EC 2.3.1.1). Catalysed by N-acetylglutamate synthase: nags (132868674).
* 7,8-Dihydroneopterin 3'-triphosphate <=> 6-Carboxy-5,6,7,8-tetrahydropterin. 7,8-Dihydroneopterin 3'-triphosphate + H2O <=> 6-Carboxy-5,6,7,8-tetrahydropterin + Acetaldehyde + Triphosphate (R09959, EC 4.1.2.50). Catalysed by 6-pyruvoyltetrahydropterin/6-carboxytetrahydropterin synthase: pts.
* Acetate <=> Acetyl-CoA. ATP + Acetate + CoA <=> AMP + Diphosphate + Acetyl-CoA (R00235, EC 6.2.1.1). Catalysed by acetyl-CoA synthetase: acss2l (132871736), acss1 (132894038), acss2 (132896827).
* L-Gulonate <=> L-Gulono-1,4-lactone. L-Gulono-1,4-lactone + H2O <=> L-Gulonate (R02933, EC 3.1.1.17). Catalysed by gluconolactonase: rgn (132884289).
* 2-Oxo-3-hydroxy-4-phosphobutanoate <=> O-Phospho-4-hydroxy-L-threonine. O-Phospho-4-hydroxy-L-threonine + 2-Oxoglutarate <=> 2-Oxo-3-hydroxy-4-phosphobutanoate + L-Glutamate (R05085, EC 2.6.1.52). Catalysed by phosphoserine aminotransferase: psat1, 132893620.
* Pyridoxine phosphate <=> Pyridoxal phosphate. Pyridoxine phosphate + Oxygen <=> Hydrogen peroxide + Pyridoxal phosphate (R00278, EC 1.4.3.5). Catalysed by pyridoxamine 5'-phosphate oxidase: pnpo (132898358).
* Thiamin monophosphate <=> Thiamine. Thiamin monophosphate + H2O <=> Thiamine + Orthophosphate (R02135, EC 3.1.3.1, 3.1.3.2). Catalysed by alkaline phosphatase: alpl, alpi.1, alpi.2, alp3; low molecular weight phosphotyrosine protein phosphatase: acp1 (132896303).
* Thiamine <=> Thiamin diphosphate. ATP + Thiamine <=> AMP + Thiamin diphosphate (R00619, EC 2.7.6.2). Catalysed by thiamine pyrophosphokinase: tpk1 (132867162).
* L-Tryptophan <=> Tryptamine. L-Tryptophan <=> Tryptamine + CO2 (R00685, EC 4.1.1.105, 4.1.1.28). Catalysed by aromatic-L-amino-acid/L-tryptophan decarboxylase: ddc.
* 2-trans,6-trans-Farnesal <=> Farnesoic acid. 2-trans,6-trans-Farnesal + NAD+ + H2O <=> Farnesoic acid + NADH + H+ (R08146, EC 1.2.1.3). Catalysed by aldehyde dehydrogenase (NAD+): aldh16a1, 132872218, aldh3a2b, 132901476.
* L-Threonine <=> 2-Oxobutanoate. L-Threonine <=> 2-Oxobutanoate + Ammonia (R00996, EC 4.3.1.19). Catalysed by threonine dehydratase: 132888891; L-serine/L-threonine ammonia-lyase: sdsl.
* L-Tyrosine <=> Tyramine. L-Tyrosine <=> Tyramine + CO2 (R00736, EC 4.1.1.28). Catalysed by aromatic-L-amino-acid/L-tryptophan decarboxylase: ddc.
* (2R)-3-Sulfolactate <=> 3-Sulfopyruvate. (2R)-3-Sulfolactate + NAD+ <=> 3-Sulfopyruvate + NADH + H+ (R07136, EC 1.1.1.37). Catalysed by malate dehydrogenase: mdh1aa, mdh1ab; malate dehydrogenase: mdh2.

This pathway is Metabolic pathways - Neoarius graeffei (lesser salmon catfish).
KEGG pathway ngra01100
